Fructose and mannose metabolism in Enterococcus faecalis D3
Subsystem of AGORA2 Enterococcus faecalis D3, a genome-scale metabolic model of Enterococcus faecalis D3, version 2.01. It holds 11 reactions and 10 genes.

- D-Fructose 1-phosphate <-> Dihydroxyacetone phosphate + D-Glyceraldehyde in the cytosol. D-Fructose 1-Phosphate D-Glyceraldehyde-3-Phosphate-Lyase (EC 4.1.2.13), encoded by WMG_RS10265.
- L-Rhamnulose 1-phosphate <-> Dihydroxyacetone phosphate + (S)-lactaldehyde in the cytosol. Rhamnulose-1-phosphate aldolase (EC 4.1.2.19), encoded by WMG_RS05995.
- ATP + D-Mannose -> ADP + H+ + D-Mannose 6-phosphate in the cytosol. Hexokinase (D-Mannose:ATP) (EC 2.7.1.1, 2.7.1.7), no gene assigned.
- D-Mannose 6-phosphate <-> D-Fructose 6-phosphate in the cytosol. Mannose-6-Phosphate Isomerase (EC 5.3.1.8), encoded by WMG_RS15670.
- D-Mannitol 1-phosphate + NAD+ <-> D-Fructose 6-phosphate + H+ + NADH in the cytosol. mannitol-1-phosphate 5-dehydrogenase (EC 1.1.1.17), encoded by WMG_RS05885.
- NAD+ + D-Sorbitol 6-phosphate <-> D-Fructose 6-phosphate + H+ + NADH in the cytosol. sorbitol-6-phosphate dehydrogenase (EC 1.1.1.140), encoded by WMG_RS03825.
- D-Mannose 1-phosphate <-> D-Mannose 6-phosphate in the cytosol. Phosphomannomutase (EC 5.4.2.8), encoded by WMG_RS15080.
- L-Rhamnose <-> L-Rhamnulose in the cytosol. L-rhamnose isomerase (EC 5.3.1.14), encoded by WMG_RS05990.
- ATP + L-Rhamnulose -> ADP + H+ + L-Rhamnulose 1-phosphate in the cytosol. rhamnulokinase (EC 2.7.1.5), encoded by WMG_RS05985.
- D-glucose <-> D-Fructose in the cytosol. xylose isomerase (EC 5.3.1.5), encoded by WMG_RS08490.
- ATP + D-Fructose -> ADP + D-Fructose 6-phosphate + H+ in the cytosol. Hexokinase (D-Fructose:ATP) (EC 2.7.1.1, 2.7.1.4), encoded by WMG_RS10300.